fructan biosynthesis in an organism or community that the file does not name
Subsystem of GCA_000018045.1 (dienerlab/2026_strain_course), a genome-scale metabolic model of an organism or community that the file does not name. It holds 3 reactions and 1 gene.

- 2 Sucrose <=> D-Glucose + 1F-beta-D-Fructosylsucrose in the cytosol. sucrose:sucrose 1'-beta-D-fructosyltransferase (EC 2.4.1.99), encoded by CP000822_1_2705. KEGG R00015, R06135; MetaNetX MNXR106339.
- 2 Sucrose <=> 1F-beta-D-Fructosylsucrose + beta-D-Glucose in the cytosol. sucrose:sucrose 1'-beta-D-fructosyltransferase (EC 2.4.1.99), encoded by CP000822_1_2705.
- 2 Sucrose <=> 1F-beta-D-Fructosylsucrose + ALPHA-D-GLUCOSE in the cytosol. sucrose:sucrose 1'-beta-D-fructosyltransferase (EC 2.4.1.99), encoded by CP000822_1_2705.